AGORA 1.03 Holdemania filiformis VPI J1-31B-1, DSM 12042: NAD metabolism
Organism: Holdemania filiformis VPI J1-31B-1, DSM 12042
11 reactions and 8 genes.

1. L-aspartate oxidase, EC 1.4.1.21
   L-aspartate(1-) + NAD+ → 2 H+ + Iminoaspartate + NADH  (cytosol)
   Genes: 545696.5.peg.1610

2. L-aspartate:nad[c]P+ oxidoreductase (deaminating)
   L-aspartate(1-) + NADP+ → 2 H+ + Iminoaspartate + NADPH  (cytosol)
   Genes: 545696.5.peg.1610

3. NAD Kinase, EC 2.7.1.23
   ATP + NAD+ → ADP + H+ + NADP+  (cytosol)
   Genes: 545696.5.peg.2415

4. NAD kinase (dTTP), EC 2.7.1.23
   dTTP + NAD+ → dTDP + H+ + NADP+  (cytosol)
   Genes: 545696.5.peg.2415

5. Purine-Nucleoside Phosphorylase, EC 2.4.2, 2.4.2.1
   phosphate + N-Ribosylnicotinamide ⇌ H+ + Nicotinamide + alpha-D-Ribose 1-phosphate  (cytosol)
   Genes: 545696.5.peg.2454 or 545696.5.peg.3433

6. nicotinamidase, EC 3.5.1.19
   H2O + Nicotinamide → Nicotinate + Ammonium  (cytosol)
   Genes: 545696.5.peg.3046

7. NAPRTase, EC 2.4.2.11
   H+ + Nicotinate + 5-Phospho-alpha-D-ribose 1-diphosphate → Nicotinate D-ribonucleotide + Diphosphate  (cytosol)
   Genes: 545696.5.peg.3045

8. Nicotinate-Nucleotide Adenylyltransferase, EC 2.7.7.1, 2.7.7.18
   ATP + H+ + Nicotinate D-ribonucleotide → Deamino-NAD+ + Diphosphate  (cytosol)
   Genes: 545696.5.peg.3005

9. NAD synthase (nh3), EC 6.3.1.5, 6.3.5.1
   ATP + Deamino-NAD+ + Ammonium → AMP + H+ + NAD+ + Diphosphate  (cytosol)
   Genes: 545696.5.peg.2605

10. NAD Synthase (Glutamine-Hydrolysing), EC 6.3.5.1
   ATP + Deamino-NAD+ + L-glutamine + H2O → AMP + L-glutamate(1-) + H+ + NAD+ + Diphosphate  (cytosol)
   Genes: 545696.5.peg.2605

11. nucleotide phosphatase, EC 2.4.2.1
   H+ + Nicotinate + alpha-D-Ribose 1-phosphate ⇌ Nicotinate D-ribonucleoside + phosphate  (cytosol)
   Genes: 545696.5.peg.2454 or 545696.5.peg.3433